One subsystem of fwgem Ectocarpus sp6 SP, a genome-scale metabolic model of Ectocarpus: 8 reactions and 52 genes.

- CDP + a reduced thioredoxin -> dCDP + an oxidized thioredoxin + H2O in the cytosol. CDPREDUCT-RXN, encoded by (Ecto_sp6_S_contig133_3026_1) or (Ecto_sp6_S_contig40_11766_1) or (Ecto_sp6_S_contig18_5259_1) or (Ecto_sp6_S_contig129_2593_1) or (Ecto_sp6_S_contig58_14373_1) or (Ecto_sp6_S_contig1_346_1) or (Ecto_sp6_S_contig192_5638_1 and Ecto_sp6_S_contig156_4314_1) or (Ecto_sp6_S_contig3_8930_1) or (Ecto_sp6_S_contig399_11213_1 and Ecto_sp6_S_contig40_11766_1 and Ecto_sp6_S_contig1_346_1 and Ecto_sp6_S_contig129_2593_1 and Ecto_sp6_S_contig133_3026_1) or (Ecto_sp6_S_contig3_8930_1 and Ecto_sp6_S_contig58_14373_1 and Ecto_sp6_S_contig161_4648_1 and Ecto_sp6_S_contig133_3073_1 and Ecto_sp6_S_contig34_10221_1) or (Ecto_sp6_S_contig129_2594_1) or (Ecto_sp6_S_contig1_345_1) or (Ecto_sp6_S_contig399_11213_1) or (Ecto_sp6_S_contig399_11213_1 and Ecto_sp6_S_contig133_3026_1 and Ecto_sp6_S_contig40_11766_1 and Ecto_sp6_S_contig129_2593_1) or (Ecto_sp6_S_contig58_14373_1 and Ecto_sp6_S_contig34_10221_1 and Ecto_sp6_S_contig161_4648_1 and Ecto_sp6_S_contig133_3073_1) or (Ecto_sp6_S_contig6_14703_1) or (Ecto_sp6_S_contig133_3073_1).
- ATP + dCDP -> ADP + dCTP in the cytosol. nucleoside diphosphate kinase, encoded by (Ecto_sp6_S_contig13_2728_1) or (Ecto_sp6_S_contig13_2698_1) or (Ecto_sp6_S_contig40_11766_1) or (Ecto_sp6_S_contig7_15932_1) or (Ecto_sp6_S_contig16_4586_1) or (Ecto_sp6_S_contig21_6665_1) or (Ecto_sp6_S_contig129_2593_1) or (Ecto_sp6_S_contig28_8435_1) or (Ecto_sp6_S_contig38_10980_1) or (Ecto_sp6_S_contig41_11929_1) or (Ecto_sp6_S_contig1_346_1) or (Ecto_sp6_S_contig7_16010_1) or (Ecto_sp6_S_contig110_1490_1) or (Ecto_sp6_S_contig18_5243_1) or (Ecto_sp6_S_contig28_8349_1) or (Ecto_sp6_S_contig133_3026_1) or (Ecto_sp6_S_contig399_11213_1 and Ecto_sp6_S_contig40_11766_1 and Ecto_sp6_S_contig1_346_1 and Ecto_sp6_S_contig129_2593_1 and Ecto_sp6_S_contig133_3026_1) or (Ecto_sp6_S_contig129_2594_1) or (Ecto_sp6_S_contig1_345_1) or (Ecto_sp6_S_contig399_11213_1) or (Ecto_sp6_S_contig399_11213_1 and Ecto_sp6_S_contig133_3026_1 and Ecto_sp6_S_contig40_11766_1 and Ecto_sp6_S_contig129_2593_1).
- UDP + a reduced thioredoxin -> dUDP + an oxidized thioredoxin + H2O in the cytosol. UDPREDUCT-RXN, encoded by (Ecto_sp6_S_contig3_8930_1) or (Ecto_sp6_S_contig399_11213_1 and Ecto_sp6_S_contig133_3026_1 and Ecto_sp6_S_contig40_11766_1 and Ecto_sp6_S_contig129_2593_1) or (Ecto_sp6_S_contig58_14373_1 and Ecto_sp6_S_contig34_10221_1 and Ecto_sp6_S_contig161_4648_1 and Ecto_sp6_S_contig133_3073_1) or (Ecto_sp6_S_contig6_14703_1) or (Ecto_sp6_S_contig1_346_1) or (Ecto_sp6_S_contig192_5638_1 and Ecto_sp6_S_contig156_4314_1) or (Ecto_sp6_S_contig133_3026_1) or (Ecto_sp6_S_contig40_11766_1) or (Ecto_sp6_S_contig18_5259_1) or (Ecto_sp6_S_contig129_2593_1) or (Ecto_sp6_S_contig58_14373_1) or (Ecto_sp6_S_contig1_345_1) or (Ecto_sp6_S_contig129_2594_1) or (Ecto_sp6_S_contig133_3073_1) or (Ecto_sp6_S_contig399_11213_1) or (Ecto_sp6_S_contig399_11213_1 and Ecto_sp6_S_contig40_11766_1 and Ecto_sp6_S_contig1_346_1 and Ecto_sp6_S_contig129_2593_1 and Ecto_sp6_S_contig133_3026_1) or (Ecto_sp6_S_contig3_8930_1 and Ecto_sp6_S_contig58_14373_1 and Ecto_sp6_S_contig161_4648_1 and Ecto_sp6_S_contig133_3073_1 and Ecto_sp6_S_contig34_10221_1).
- ATP + dUDP -> ADP + dUTP in the cytosol. nucleoside diphosphate kinase, encoded by (Ecto_sp6_S_contig41_11929_1) or (Ecto_sp6_S_contig38_10980_1) or (Ecto_sp6_S_contig13_2698_1) or (Ecto_sp6_S_contig7_16010_1) or (Ecto_sp6_S_contig28_8435_1) or (Ecto_sp6_S_contig18_5243_1) or (Ecto_sp6_S_contig110_1490_1) or (Ecto_sp6_S_contig16_4586_1) or (Ecto_sp6_S_contig40_11766_1) or (Ecto_sp6_S_contig7_15932_1) or (Ecto_sp6_S_contig13_2728_1) or (Ecto_sp6_S_contig28_8349_1) or (Ecto_sp6_S_contig21_6665_1) or (Ecto_sp6_S_contig133_3026_1) or (Ecto_sp6_S_contig129_2593_1) or (Ecto_sp6_S_contig1_346_1) or (Ecto_sp6_S_contig399_11213_1 and Ecto_sp6_S_contig40_11766_1 and Ecto_sp6_S_contig1_346_1 and Ecto_sp6_S_contig129_2593_1 and Ecto_sp6_S_contig133_3026_1) or (Ecto_sp6_S_contig129_2594_1) or (Ecto_sp6_S_contig1_345_1) or (Ecto_sp6_S_contig399_11213_1) or (Ecto_sp6_S_contig399_11213_1 and Ecto_sp6_S_contig133_3026_1 and Ecto_sp6_S_contig40_11766_1 and Ecto_sp6_S_contig129_2593_1).
- dUTP + H2O -> H+ + dUMP + diphosphate in the cytosol. nucleoside-triphosphate diphosphatase, encoded by (Ecto_sp6_S_contig102_838_1) or (Ecto_sp6_S_contig24_7489_1) or (Ecto_sp6_S_contig112_1554_1) or (Ecto_sp6_S_contig93_18443_1) or (Ecto_sp6_S_contig45_12499_1) or (Ecto_sp6_S_contig63_15186_1) or (Ecto_sp6_S_contig104_939_1) or (Ecto_sp6_S_contig45_12497_1) or (Ecto_sp6_S_contig51_13547_1) or (Ecto_sp6_S_contig10_455_1) or (Ecto_sp6_S_contig8_17022_1) or (Ecto_sp6_S_contig36_10563_1) or (Ecto_sp6_S_contig19_5520_1 and Ecto_sp6_S_contig93_18443_1) or (Ecto_sp6_S_contig33_9922_1) or (Ecto_sp6_S_contig5_13219_1) or (Ecto_sp6_S_contig147_3875_1) or (Ecto_sp6_S_contig45_12498_1).
- a 5,10-methylenetetrahydrofolate + dUMP -> dTMP + a 7,8-dihydrofolate in the cytosol. 5,10-Methylenetetrahydrofolate:dUMP C-methyltransferase, encoded by (Ecto_sp6_S_contig11_1430_1) or (Ecto_sp6_S_contig38_10932_1) or (Ecto_sp6_S_contig12_2193_1) or (Ecto_sp6_S_contig66_15474_1) or (Ecto_sp6_S_contig4_11390_1).
- ATP + dTMP -> ADP + dTDP in the cytosol. ATP:dTMP phosphotransferase, encoded by (Ecto_sp6_S_contig19_5594_1) or (Ecto_sp6_S_contig46_12645_1).
- ATP + dTDP -> dTTP + ADP in the cytosol. nucleoside diphosphate kinase, encoded by (Ecto_sp6_S_contig41_11929_1) or (Ecto_sp6_S_contig38_10980_1) or (Ecto_sp6_S_contig13_2698_1) or (Ecto_sp6_S_contig7_16010_1) or (Ecto_sp6_S_contig28_8435_1) or (Ecto_sp6_S_contig18_5243_1) or (Ecto_sp6_S_contig110_1490_1) or (Ecto_sp6_S_contig16_4586_1) or (Ecto_sp6_S_contig40_11766_1) or (Ecto_sp6_S_contig7_15932_1) or (Ecto_sp6_S_contig13_2728_1) or (Ecto_sp6_S_contig28_8349_1) or (Ecto_sp6_S_contig21_6665_1) or (Ecto_sp6_S_contig133_3026_1) or (Ecto_sp6_S_contig129_2593_1) or (Ecto_sp6_S_contig1_346_1) or (Ecto_sp6_S_contig399_11213_1 and Ecto_sp6_S_contig40_11766_1 and Ecto_sp6_S_contig1_346_1 and Ecto_sp6_S_contig129_2593_1 and Ecto_sp6_S_contig133_3026_1) or (Ecto_sp6_S_contig129_2594_1) or (Ecto_sp6_S_contig1_345_1) or (Ecto_sp6_S_contig399_11213_1) or (Ecto_sp6_S_contig399_11213_1 and Ecto_sp6_S_contig133_3026_1 and Ecto_sp6_S_contig40_11766_1 and Ecto_sp6_S_contig129_2593_1).

Genes: Ecto_sp6_S_contig133_3026_1, Ecto_sp6_S_contig40_11766_1, Ecto_sp6_S_contig18_5259_1, Ecto_sp6_S_contig129_2593_1, Ecto_sp6_S_contig58_14373_1, Ecto_sp6_S_contig1_346_1, Ecto_sp6_S_contig192_5638_1, Ecto_sp6_S_contig156_4314_1, Ecto_sp6_S_contig3_8930_1, Ecto_sp6_S_contig399_11213_1, Ecto_sp6_S_contig161_4648_1, Ecto_sp6_S_contig133_3073_1, Ecto_sp6_S_contig34_10221_1, Ecto_sp6_S_contig129_2594_1, Ecto_sp6_S_contig1_345_1, Ecto_sp6_S_contig6_14703_1, Ecto_sp6_S_contig13_2728_1, Ecto_sp6_S_contig13_2698_1, Ecto_sp6_S_contig7_15932_1, Ecto_sp6_S_contig16_4586_1, Ecto_sp6_S_contig21_6665_1, Ecto_sp6_S_contig28_8435_1, Ecto_sp6_S_contig38_10980_1, Ecto_sp6_S_contig41_11929_1, Ecto_sp6_S_contig7_16010_1, Ecto_sp6_S_contig110_1490_1, Ecto_sp6_S_contig18_5243_1, Ecto_sp6_S_contig28_8349_1, Ecto_sp6_S_contig19_5594_1, Ecto_sp6_S_contig46_12645_1, Ecto_sp6_S_contig102_838_1, Ecto_sp6_S_contig24_7489_1, Ecto_sp6_S_contig112_1554_1, Ecto_sp6_S_contig93_18443_1, Ecto_sp6_S_contig45_12499_1, Ecto_sp6_S_contig63_15186_1, Ecto_sp6_S_contig104_939_1, Ecto_sp6_S_contig45_12497_1, Ecto_sp6_S_contig51_13547_1, Ecto_sp6_S_contig10_455_1, Ecto_sp6_S_contig8_17022_1, Ecto_sp6_S_contig36_10563_1, Ecto_sp6_S_contig19_5520_1, Ecto_sp6_S_contig33_9922_1, Ecto_sp6_S_contig5_13219_1, Ecto_sp6_S_contig147_3875_1, Ecto_sp6_S_contig45_12498_1, Ecto_sp6_S_contig11_1430_1, Ecto_sp6_S_contig38_10932_1, Ecto_sp6_S_contig12_2193_1, Ecto_sp6_S_contig66_15474_1, Ecto_sp6_S_contig4_11390_1

Subsystem: pyrimidine deoxyribonucleotides de novo biosynthesis I